One subsystem of AGORA2 Escherichia coli MP021017 5, a genome-scale metabolic model of Escherichia coli MP021017 5, version 2.01: 4 reactions and 8 genes.

1. Diphosphomevalonate Decarboxylase, Cytosol
   (R)-5-Diphosphomevalonate + ATP -> ADP + Carbon dioxide + Isopentenyl diphosphate + hydrogenphosphate  (cytosol)
   Genes: WP_000137657.1

2. Isopentenyl-Diphosphate D-Isomerase, EC 5.3.3.2
   Isopentenyl diphosphate <-> Dimethylallyl diphosphate  (cytosol)
   Genes: ECMP0210175_RS16150 or WP_001192790.1

3. (2E,6E)-farnesyl-diphosphate diphosphate-lyase(alpha-farnesene-forming)
   Farnesyl diphosphate <-> alpha-Farnesene + Diphosphate  (cytosol)
   Genes: ECMP0210175_RS13230 or WP_001410642.1

4. Mevalonate Kinase (ATP) Cytosol
   ATP + (R)-mevalonate -> (R)-5-phosphonatomevalonate(3-) + ADP + proton  (cytosol)
   Genes: ECMP0210175_RS25270 or ECMP0210175_RS26680 or WP_001408458.1

Genes: WP_000137657.1, ECMP0210175_RS13230, WP_001410642.1, ECMP0210175_RS16150, WP_001192790.1, ECMP0210175_RS25270, ECMP0210175_RS26680, WP_001408458.1

Subsystem: Squalene and cholesterol synthesis